One subsystem of Generated by homology with MetaCyc database (JunGeng/Microbiota-D3), a genome-scale metabolic model of Acidaminococcus fermentans DSM 20731: 5 reactions and 6 genes.

reaction | equation | compartment | EC | gene rule | PMID
isopentenyl-diphosphate Delta-isomerase;isopentenyl-diphosphate delta-isomerase;isopentenyl diphosphate isomerase;isopentenyl pyrophosphate isomerase;IPP isomerase | isopentenyl diphosphate <-> dimethylallyl diphosphate | system | 5.3.3.2 | fni [WP_012938586.1] | -
1-deoxy-D-xylulose-5-phosphate synthase;1-deoxy-D-xylulose 5-phosphate synthase;1-deoxyxylulose-5-phosphate synthase | D-glyceraldehyde 3-phosphate + H+ + pyruvate -> CO2 + 1-deoxy-D-xylulose 5-phosphate | system | 2.2.1.7 | dxs [WP_012938228.1] or ACFER_RS08000 [WP_041666664.1] | -
1-deoxy-D-xylulose 5-phosphate reductoisomerase;1-deoxy-D-ribulose 5-phosphate reductoisomerase | 2-C-methyl-D-erythritol 4-phosphate + NADP+ <-> 1-deoxy-D-xylulose 5-phosphate + NADPH + H+ | system | 1.1.1.267 | ACFER_RS06995 [WP_012938720.1] | -
4-(cytidine 5'-diphospho)-2-C-methyl-D-erythritol kinase;4-diphosphocytidyl-2-C-methyl-D-erythritol kinase | 4-(cytidine 5'-diphospho)-2-C-methyl-D-erythritol + ATP -> 2-phospho-4-(cytidine 5'-diphospho)-2-C-methyl-D-erythritol + ADP + H+ | system | 2.7.1.148 | ispE [WP_012938794.1] | -
2-C-methyl-D-erythritol 2,4-cyclodiphosphate synthase;2C-methyl-D-erythritol 2,4-cyclodiphosphate synthase | 2-phospho-4-(cytidine 5'-diphospho)-2-C-methyl-D-erythritol -> 2-C-methyl-D-erythritol-2,4-cyclodiphosphate + CMP | system | 4.6.1.12 | ispD [WP_012938101.1] | -

Subsystem: methylerythritol phosphate pathway II